Phenylalanine, tyrosine and tryptophan biosynthesis in Desulfovibrio fairfieldensis
Subsystem of 44742.0 (lanl/friendlyNets), a genome-scale metabolic model of Desulfovibrio fairfieldensis. It holds 20 reactions and 18 genes.
The model file names no subsystems; reactions are grouped by the subsystem or pathway that their identifiers have in BiGG, VMH, KEGG or MetaCyc, so a group may be only a fragment of its pathway.

1. ATP:shikimate 3-phosphotransferase (rxn01739_c0), EC 2.7.1.71
   Shikimate + ATP → 3-phosphoshikimate + ADP + H+  (cytosol)
   Genes: WP_062254347.1 or WP_009302874.1

2. Phosphoenolpyruvate:3-phosphoshikimate 5-O-(1-carboxyvinyl)-transferase (rxn02476_c0), EC 2.5.1.19
   Phosphoenolpyruvate + 3-phosphoshikimate ⇌ Phosphate + 5-O--1-Carboxyvinyl-3-phosphoshikimate  (cytosol)
   Genes: WP_062253547.1

3. 5-O-(1-Carboxyvinyl)-3-phosphoshikimate phosphate-lyase (chorismate-forming) (rxn01255_c0), EC 4.2.3.5
   5-O--1-Carboxyvinyl-3-phosphoshikimate → Phosphate + Chorismate  (cytosol)
   Genes: WP_062254264.1

4. Chorismate pyruvate-lyase (amino-accepting) (rxn00727_c0), EC 4.1.3.27
   Chorismate + L-Glutamine → Anthranilate + Pyruvate + L-Glutamate + H+  (cytosol)
   Genes: WP_062251897.1 and WP_062251898.1

5. N-(5-Phospho-D-ribosyl)anthranilate:pyrophosphate phosphoribosyl-transferase (rxn00791_c0), EC 2.4.2.18
   Anthranilate + PRPP → PPi + H+ + N-5-phosphoribosyl-anthranilate  (cytosol)
   Genes: WP_062251898.1

6. N-(5-Phospho-beta-D-ribosyl)anthranilate ketol-isomerase (rxn02508_c0), EC 5.3.1.24
   N-5-phosphoribosyl-anthranilate ⇌ 1-(2-carboxyphenylamino)-1-deoxyribulose 5-phosphate  (cytosol)
   Genes: WP_008684805.1

7. 1-(2-Carboxyphenylamino)-1-deoxy-D-ribulose-5-phosphate carboxy-lyase(cyclizing) (rxn02507_c0), EC 4.1.1.48
   H+ + 1-(2-carboxyphenylamino)-1-deoxyribulose 5-phosphate → H2O + CO2 + Indoleglycerol phosphate  (cytosol)
   Genes: WP_062251899.1

8. (1S,2R)-1-C-(indol-3-yl)glycerol 3-phosphate D-glyceraldehyde-3-phosphate-lyase (rxn01682_c0), EC 4.1.2.8, 4.2.1.20
   Indoleglycerol phosphate ⇌ Glyceraldehyde3-phosphate + indol  (cytosol)
   Genes: (WP_008684804.1 or WP_062253174.1) and WP_008684803.1

9. L-serine hydro-lyase (adding indole; L-tryptophan-forming) (rxn00474_c0), EC 4.2.1.122, 4.2.1.20
   L-Serine + indol → L-Tryptophan + H2O  (cytosol)
   Genes: (WP_008684804.1 or WP_062253174.1) and WP_008684803.1

10. Chorismate pyruvatemutase (rxn01256_c0), EC 5.4.99.5
   Chorismate → Prephenate  (cytosol)
   Genes: WP_150116176.1 or WP_150116176.1 or WP_062253746.1

11. Prephenate:NAD+ oxidoreductase(decarboxylating) (rxn01268_c0), EC 1.3.1.12
   Prephenate + NAD → p-hydroxyphenylpyruvate + NADH + CO2  (cytosol)
   Genes: WP_062253549.1 or WP_062253547.1

12. Prephenate:NADP+ oxidoreductase(decarboxylating) (rxn01269_c0), EC 1.3.1.13
   NADP + Prephenate → NADPH + CO2 + p-hydroxyphenylpyruvate  (cytosol)
   Genes: WP_062253549.1

13. prephenate hydro-lyase (decarboxylating; phenylpyruvate-forming) (rxn01000_c0), EC 4.2.1.51, 4.2.1.91
   H+ + Prephenate → Phenylpyruvate + H2O + CO2  (cytosol)
   Genes: WP_150116176.1 or WP_062253746.1 or WP_150116176.1

14. chorismate pyruvate-lyase (amino-accepting; anthranilate-forming) (rxn00726_c0), EC 4.1.3.27
   NH3 + Chorismate → H2O + Pyruvate + H+ + Anthranilate  (cytosol)
   Genes: WP_062251897.1 and WP_062251898.1

15. Shikimate:NADP+ 3-oxidoreductase (rxn01740_c0), EC 1.1.1.25, 1.1.1.282
   NADP + Shikimate ⇌ 3-Dehydroshikimate + NADPH + H+  (cytosol)
   Genes: WP_062254898.1

16. 2-amino-3,7-dideoxy-D-threo-hept-6-ulosonate synthase (rxn15748_c0), EC 2.2.1.-, 2.2.1.10, 4.1.2.-
   6-deoxy-5-ketofructose 1-phosphate + L-Aspartate4-semialdehyde ⇌ Hydroxypyruvaldehyde phosphate + 2-Amino-3,7-dideoxy-D-threo-hept-6-ulosonic acid  (cytosol)
   Genes: WP_062253545.1

17. 2-amino-3,7-dideoxy-D-threo-hept-6-ulosonate dehydrogenase (cyclyzing) (rxn15749_c0), EC 1.4.1.-, 1.4.1.24
   H2O + NAD + 2-Amino-3,7-dideoxy-D-threo-hept-6-ulosonic acid ⇌ NADH + NH3 + H+ + 5-Dehydroquinate  (cytosol)
   Genes: WP_008683412.1

18. 3-Dehydroquinate hydro-lyase (rxn02213_c0), EC 4.2.1.10
   5-Dehydroquinate → H2O + 3-Dehydroshikimate  (cytosol)
   Genes: WP_062253757.1

19. Phosphoenolpyruvate:D-erythrose-4-phosphate C-(1-carboxyvinyl)transferase (phosphate hydrolysing, 2-carboxy-2-oxoethyl-forming) (rxn01332_c0), EC 2.5.1.54, 4.1.2.15
   H2O + Phosphoenolpyruvate + D-Erythrose4-phosphate → Phosphate + DAHP  (cytosol)

20. 2-Dehydro-3-deoxy-D-arabino-heptonate 7-phosphate phosphate-lyase (cyclyzing) (rxn02212_c0), EC 4.2.3.4
   DAHP → Phosphate + 5-Dehydroquinate  (cytosol)